Metabolic pathways - Bacillus subtilis QB928 (part 1 of 7)
KEGG pathway bsq01100
Organism: Bacillus subtilis QB928 (Prokaryotes > Bacteria > Bacilli > Bacillus)
Genes are placed on KEGG's reference pathway by orthology. The organism may not use every step.
Class: Pathway map

## Fatty acid biosynthesis, elongation (module M00083, complete in this genome)
1) Acetyl-[acyl-carrier protein] + Malonyl-[acyl-carrier protein] <=> Acetoacetyl-[acp]. Acetyl-[acyl-carrier protein] + Malonyl-[acyl-carrier protein] <=> Acetoacetyl-[acp] + CO2 + Acyl-carrier protein (R04355, EC 2.3.1.179). Catalysed by 3-oxoacyl-[acyl-carrier-protein] synthase II: fabF (B657_11340).
2) Acetoacetyl-[acp] <=> (3R)-3-Hydroxybutanoyl-[acyl-carrier protein]. (3R)-3-Hydroxybutanoyl-[acyl-carrier protein] + NADP+ <=> Acetoacetyl-[acp] + NADPH + H+ (R04533, EC 1.1.1.100). Catalysed by 3-oxoacyl-[acyl-carrier protein] reductase: fabG (B657_15910), ymfI (B657_16870), ytkK (B657_29420), yusR (B657_32900), yusS (B657_32910).
3) (3R)-3-Hydroxybutanoyl-[acyl-carrier protein] <=> But-2-enoyl-[acyl-carrier protein]. (3R)-3-Hydroxybutanoyl-[acyl-carrier protein] <=> But-2-enoyl-[acyl-carrier protein] + H2O (R04428, EC 4.2.1.59). Catalysed by 3-hydroxyacyl-[acyl-carrier-protein] dehydratase: fabZ (B657_36370).
4) But-2-enoyl-[acyl-carrier protein] <=> Butyryl-[acp]. Butyryl-[acp] + NAD+ <=> But-2-enoyl-[acyl-carrier protein] + NADH + H+ (R04429, EC 1.3.1.9). Catalysed by enoyl-[acyl-carrier protein] reductase I: fabI (B657_11720). Alternatively: Butyryl-[acp] + NADP+ <=> But-2-enoyl-[acyl-carrier protein] + NADPH + H+ (R04430, EC 1.3.1.10, 1.3.1.104). Catalysed by enoyl-[acyl-carrier protein] reductase I: fabI; enoyl-[acyl-carrier protein] reductase III: fabL (B657_08650).
5) Butyryl-[acp] + Malonyl-[acyl-carrier protein] <=> 3-Oxohexanoyl-[acp]. Butyryl-[acp] + Malonyl-[acyl-carrier protein] <=> 3-Oxohexanoyl-[acp] + CO2 + Acyl-carrier protein (R04952, EC 2.3.1.179). Catalysed by 3-oxoacyl-[acyl-carrier-protein] synthase II: fabF.
6) 3-Oxohexanoyl-[acp] <=> (3R)-3-Hydroxyhexanoyl-[acyl-carrier protein]. (3R)-3-Hydroxyhexanoyl-[acyl-carrier protein] + NADP+ <=> 3-Oxohexanoyl-[acp] + NADPH + H+ (R04953, EC 1.1.1.100). Catalysed by 3-oxoacyl-[acyl-carrier protein] reductase: fabG, ymfI, ytkK, yusR, yusS.
7) (3R)-3-Hydroxyhexanoyl-[acyl-carrier protein] <=> trans-Hex-2-enoyl-[acp]. (3R)-3-Hydroxyhexanoyl-[acyl-carrier protein] <=> trans-Hex-2-enoyl-[acp] + H2O (R04954, EC 4.2.1.59). Catalysed by 3-hydroxyacyl-[acyl-carrier-protein] dehydratase: fabZ.
8) trans-Hex-2-enoyl-[acp] <=> Hexanoyl-[acp]. Hexanoyl-[acp] + NAD+ <=> trans-Hex-2-enoyl-[acp] + NADH + H+ (R04955, EC 1.3.1.9). Catalysed by enoyl-[acyl-carrier protein] reductase I: fabI. Alternatively: Hexanoyl-[acp] + NADP+ <=> trans-Hex-2-enoyl-[acp] + NADPH + H+ (R04956, EC 1.3.1.10, 1.3.1.104). Catalysed by enoyl-[acyl-carrier protein] reductase I: fabI; enoyl-[acyl-carrier protein] reductase III: fabL.
9) Hexanoyl-[acp] + Malonyl-[acyl-carrier protein] <=> 3-Oxooctanoyl-[acp]. Hexanoyl-[acp] + Malonyl-[acyl-carrier protein] <=> 3-Oxooctanoyl-[acp] + CO2 + Acyl-carrier protein (R04957, EC 2.3.1.179). Catalysed by 3-oxoacyl-[acyl-carrier-protein] synthase II: fabF.
10) 3-Oxooctanoyl-[acp] <=> (3R)-3-Hydroxyoctanoyl-[acyl-carrier protein]. (3R)-3-Hydroxyoctanoyl-[acyl-carrier protein] + NADP+ <=> 3-Oxooctanoyl-[acp] + NADPH + H+ (R04536, EC 1.1.1.100). Catalysed by 3-oxoacyl-[acyl-carrier protein] reductase: fabG, ymfI, ytkK, yusR, yusS.
11) (3R)-3-Hydroxyoctanoyl-[acyl-carrier protein] <=> trans-Oct-2-enoyl-[acp]. (3R)-3-Hydroxyoctanoyl-[acyl-carrier protein] <=> trans-Oct-2-enoyl-[acp] + H2O (R04537, EC 4.2.1.59). Catalysed by 3-hydroxyacyl-[acyl-carrier-protein] dehydratase: fabZ.
12) trans-Oct-2-enoyl-[acp] <=> Octanoyl-[acp]. Octanoyl-[acp] + NAD+ <=> trans-Oct-2-enoyl-[acp] + NADH + H+ (R04958, EC 1.3.1.9). Catalysed by enoyl-[acyl-carrier protein] reductase I: fabI. Alternatively: Octanoyl-[acp] + NADP+ <=> trans-Oct-2-enoyl-[acp] + NADPH + H+ (R04959, EC 1.3.1.10, 1.3.1.104). Catalysed by enoyl-[acyl-carrier protein] reductase I: fabI; enoyl-[acyl-carrier protein] reductase III: fabL.
13) Octanoyl-[acp] + Malonyl-[acyl-carrier protein] <=> 3-Oxodecanoyl-[acp]. Octanoyl-[acp] + Malonyl-[acyl-carrier protein] <=> 3-Oxodecanoyl-[acp] + CO2 + Acyl-carrier protein (R04960, EC 2.3.1.179). Catalysed by 3-oxoacyl-[acyl-carrier-protein] synthase II: fabF.
14) 3-Oxodecanoyl-[acp] <=> (3R)-3-Hydroxydecanoyl-[acyl-carrier protein]. (3R)-3-Hydroxydecanoyl-[acyl-carrier protein] + NADP+ <=> 3-Oxodecanoyl-[acp] + NADPH (R04534, EC 1.1.1.100). Catalysed by 3-oxoacyl-[acyl-carrier protein] reductase: fabG, ymfI, ytkK, yusR, yusS.
15) (3R)-3-Hydroxydecanoyl-[acyl-carrier protein] <=> trans-Dec-2-enoyl-[acp]. (3R)-3-Hydroxydecanoyl-[acyl-carrier protein] <=> trans-Dec-2-enoyl-[acp] + H2O (R04535, EC 4.2.1.59). Catalysed by 3-hydroxyacyl-[acyl-carrier-protein] dehydratase: fabZ.
16) trans-Dec-2-enoyl-[acp] <=> Decanoyl-[acp]. Decanoyl-[acp] + NAD+ <=> trans-Dec-2-enoyl-[acp] + NADH + H+ (R04961, EC 1.3.1.9). Catalysed by enoyl-[acyl-carrier protein] reductase I: fabI. Alternatively: Decanoyl-[acp] + NADP+ <=> trans-Dec-2-enoyl-[acp] + NADPH + H+ (R04962, EC 1.3.1.10, 1.3.1.104). Catalysed by enoyl-[acyl-carrier protein] reductase I: fabI; enoyl-[acyl-carrier protein] reductase III: fabL.
17) Decanoyl-[acp] + Malonyl-[acyl-carrier protein] <=> 3-Oxododecanoyl-[acp]. Decanoyl-[acp] + Malonyl-[acyl-carrier protein] <=> 3-Oxododecanoyl-[acp] + CO2 + Acyl-carrier protein (R04963, EC 2.3.1.179). Catalysed by 3-oxoacyl-[acyl-carrier-protein] synthase II: fabF.
18) 3-Oxododecanoyl-[acp] <=> (3R)-3-Hydroxydodecanoyl-[acyl-carrier protein]. (3R)-3-Hydroxydodecanoyl-[acyl-carrier protein] + NADP+ <=> 3-Oxododecanoyl-[acp] + NADPH + H+ (R04964, EC 1.1.1.100). Catalysed by 3-oxoacyl-[acyl-carrier protein] reductase: fabG, ymfI, ytkK, yusR, yusS.
19) (3R)-3-Hydroxydodecanoyl-[acyl-carrier protein] <=> trans-Dodec-2-enoyl-[acp]. (3R)-3-Hydroxydodecanoyl-[acyl-carrier protein] <=> trans-Dodec-2-enoyl-[acp] + H2O (R04965, EC 4.2.1.59). Catalysed by 3-hydroxyacyl-[acyl-carrier-protein] dehydratase: fabZ.
20) trans-Dodec-2-enoyl-[acp] <=> Dodecanoyl-[acyl-carrier protein]. Dodecanoyl-[acyl-carrier protein] + NAD+ <=> trans-Dodec-2-enoyl-[acp] + NADH + H+ (R04724, EC 1.3.1.9). Catalysed by enoyl-[acyl-carrier protein] reductase I: fabI. Alternatively: Dodecanoyl-[acyl-carrier protein] + NADP+ <=> trans-Dodec-2-enoyl-[acp] + NADPH + H+ (R04725, EC 1.3.1.10, 1.3.1.104). Catalysed by enoyl-[acyl-carrier protein] reductase I: fabI; enoyl-[acyl-carrier protein] reductase III: fabL.
21) Dodecanoyl-[acyl-carrier protein] + Malonyl-[acyl-carrier protein] <=> 3-Oxotetradecanoyl-[acp]. Dodecanoyl-[acyl-carrier protein] + Malonyl-[acyl-carrier protein] <=> 3-Oxotetradecanoyl-[acp] + CO2 + Acyl-carrier protein (R04726, EC 2.3.1.179). Catalysed by 3-oxoacyl-[acyl-carrier-protein] synthase II: fabF.
22) 3-Oxotetradecanoyl-[acp] <=> (3R)-3-Hydroxytetradecanoyl-[acyl-carrier protein]. (3R)-3-Hydroxytetradecanoyl-[acyl-carrier protein] + NADP+ <=> 3-Oxotetradecanoyl-[acp] + NADPH + H+ (R04566, EC 1.1.1.100). Catalysed by 3-oxoacyl-[acyl-carrier protein] reductase: fabG, ymfI, ytkK, yusR, yusS.
23) (3R)-3-Hydroxytetradecanoyl-[acyl-carrier protein] <=> trans-Tetradec-2-enoyl-[acp]. (3R)-3-Hydroxytetradecanoyl-[acyl-carrier protein] <=> trans-Tetradec-2-enoyl-[acp] + H2O (R04568, EC 4.2.1.59). Catalysed by 3-hydroxyacyl-[acyl-carrier-protein] dehydratase: fabZ.
24) trans-Tetradec-2-enoyl-[acp] <=> Tetradecanoyl-[acp]. Tetradecanoyl-[acp] + NAD+ <=> trans-Tetradec-2-enoyl-[acp] + NADH + H+ (R04966, EC 1.3.1.9). Catalysed by enoyl-[acyl-carrier protein] reductase I: fabI. Alternatively: Tetradecanoyl-[acp] + NADP+ <=> trans-Tetradec-2-enoyl-[acp] + NADPH + H+ (R04967, EC 1.3.1.10, 1.3.1.104). Catalysed by enoyl-[acyl-carrier protein] reductase I: fabI; enoyl-[acyl-carrier protein] reductase III: fabL.
25) Tetradecanoyl-[acp] + Malonyl-[acyl-carrier protein] <=> 3-Oxohexadecanoyl-[acp]. Tetradecanoyl-[acp] + Malonyl-[acyl-carrier protein] <=> 3-Oxohexadecanoyl-[acp] + CO2 + Acyl-carrier protein (R04968, EC 2.3.1.179). Catalysed by 3-oxoacyl-[acyl-carrier-protein] synthase II: fabF.
26) 3-Oxohexadecanoyl-[acp] <=> (3R)-3-Hydroxypalmitoyl-[acyl-carrier protein]. (3R)-3-Hydroxypalmitoyl-[acyl-carrier protein] + NADP+ <=> 3-Oxohexadecanoyl-[acp] + NADPH + H+ (R04543, EC 1.1.1.100). Catalysed by 3-oxoacyl-[acyl-carrier protein] reductase: fabG, ymfI, ytkK, yusR, yusS.
27) (3R)-3-Hydroxypalmitoyl-[acyl-carrier protein] <=> trans-Hexadec-2-enoyl-[acp]. (3R)-3-Hydroxypalmitoyl-[acyl-carrier protein] <=> trans-Hexadec-2-enoyl-[acp] + H2O (R04544, EC 4.2.1.59). Catalysed by 3-hydroxyacyl-[acyl-carrier-protein] dehydratase: fabZ.
28) trans-Hexadec-2-enoyl-[acp] <=> Hexadecanoyl-[acp]. Hexadecanoyl-[acp] + NAD+ <=> trans-Hexadec-2-enoyl-[acp] + NADH + H+ (R04969, EC 1.3.1.9). Catalysed by enoyl-[acyl-carrier protein] reductase I: fabI. Alternatively: Hexadecanoyl-[acp] + NADP+ <=> trans-Hexadec-2-enoyl-[acp] + NADPH + H+ (R04970, EC 1.3.1.10, 1.3.1.104). Catalysed by enoyl-[acyl-carrier protein] reductase I: fabI; enoyl-[acyl-carrier protein] reductase III: fabL.

## Tetrahydrofolate biosynthesis, GTP => THF (module M00126, complete in this genome)
1) GTP <=> Formamidopyrimidine nucleoside triphosphate. GTP + H2O <=> Formamidopyrimidine nucleoside triphosphate (R00428, EC 3.5.4.16). Catalysed by GTP cyclohydrolase IA: folEA (B657_22780); GTP cyclohydrolase IB: folEB (B657_03340).
2) Formamidopyrimidine nucleoside triphosphate <=> 2,5-Diaminopyrimidine nucleoside triphosphate. Formamidopyrimidine nucleoside triphosphate + H2O <=> 2,5-Diaminopyrimidine nucleoside triphosphate + Formate (R05046, EC 3.5.4.16). Catalysed by GTP cyclohydrolase IA: folEA; GTP cyclohydrolase IB: folEB.
3) 2,5-Diaminopyrimidine nucleoside triphosphate <=> 2,5-Diamino-6-(5'-triphosphoryl-3',4'-trihydroxy-2'-oxopentyl)-amino-4-oxopyrimidine (R05048, EC 3.5.4.16). Catalysed by GTP cyclohydrolase IA: folEA; GTP cyclohydrolase IB: folEB.
4) 2,5-Diamino-6-(5'-triphosphoryl-3',4'-trihydroxy-2'-oxopentyl)-amino-4-oxopyrimidine <=> 7,8-Dihydroneopterin 3'-triphosphate. 7,8-Dihydroneopterin 3'-triphosphate + H2O <=> 2,5-Diamino-6-(5'-triphosphoryl-3',4'-trihydroxy-2'-oxopentyl)-amino-4-oxopyrimidine (R04639, EC 3.5.4.16). Catalysed by GTP cyclohydrolase IA: folEA; GTP cyclohydrolase IB: folEB.
5) 7,8-Dihydroneopterin 3'-triphosphate <=> Dihydroneopterin phosphate. Reaction R04638. No gene is listed for this step.
6) Dihydroneopterin phosphate <=> 7,8-Dihydroneopterin. Reaction R04621. No gene is listed for this step.
* Alternative to steps 5-6: 7,8-Dihydroneopterin 3'-triphosphate <=> 7,8-Dihydroneopterin. 7,8-Dihydroneopterin 3'-triphosphate + 3 H2O <=> 7,8-Dihydroneopterin + 3 Orthophosphate (R04620, EC 3.1.3.1). Catalysed by alkaline phosphatase: phoB (B657_05740), phoA (B657_09410); alkaline phosphatase D: phoD (B657_02620).
7) 7,8-Dihydroneopterin <=> 6-(Hydroxymethyl)-7,8-dihydropterin. 7,8-Dihydroneopterin <=> Glycolaldehyde + 6-(Hydroxymethyl)-7,8-dihydropterin (R03504, EC 4.1.2.25). Catalysed by 7,8-dihydroneopterin aldolase/epimerase/oxygenase: folB (B657_00780).
8) 6-(Hydroxymethyl)-7,8-dihydropterin <=> 6-Hydroxymethyl-7,8-dihydropterin diphosphate. ATP + 6-(Hydroxymethyl)-7,8-dihydropterin <=> AMP + 6-Hydroxymethyl-7,8-dihydropterin diphosphate (R03503, EC 2.7.6.3). Catalysed by 2-amino-4-hydroxy-6-hydroxymethyldihydropteridine diphosphokinase: folK (B657_00790).
9) From the product of step 7: 6-(Hydroxymethyl)-7,8-dihydropterin <=> Dihydropteroate. 6-(Hydroxymethyl)-7,8-dihydropterin + 4-Aminobenzoate <=> Dihydropteroate + H2O (R03066, EC 2.5.1.15). Catalysed by dihydropteroate synthase: folP (B657_00770).
10) From the product of step 8: 6-Hydroxymethyl-7,8-dihydropterin diphosphate <=> Dihydropteroate. 6-Hydroxymethyl-7,8-dihydropterin diphosphate + 4-Aminobenzoate <=> Diphosphate + Dihydropteroate (R03067, EC 2.5.1.15). Catalysed by dihydropteroate synthase: folP.
11) Dihydropteroate <=> Dihydrofolate. ATP + Dihydropteroate + L-Glutamate <=> ADP + Orthophosphate + Dihydrofolate (R02237, EC 6.3.2.12, 6.3.2.17). Catalysed by dihydrofolate synthase / folylpolyglutamate synthase: folC (B657_28080).
12) Dihydrofolate <=> Tetrahydrofolate. Tetrahydrofolate + NAD+ <=> Dihydrofolate + NADH + H+ (R00936, EC 1.5.1.3). Catalysed by dihydrofolate reductase: dfrA (B657_21810). Alternatively: Tetrahydrofolate + NADP+ <=> Dihydrofolate + NADPH + H+ (R00939, EC 1.5.1.3). Catalysed by dihydrofolate reductase: dfrA.

## De novo purine biosynthesis, PRPP + glutamine => IMP (module M00048, complete in this genome)
1) 5-Phospho-alpha-D-ribose 1-diphosphate + L-Glutamine <=> 5-Phosphoribosylamine. 5-Phosphoribosylamine + Diphosphate + L-Glutamate <=> L-Glutamine + 5-Phospho-alpha-D-ribose 1-diphosphate + H2O (R01072, EC 2.4.2.14). Catalysed by amidophosphoribosyltransferase: purF (B657_06490).
2) 5-Phosphoribosylamine <=> 5'-Phosphoribosylglycinamide. ATP + 5-Phosphoribosylamine + Glycine <=> ADP + Orthophosphate + 5'-Phosphoribosylglycinamide (R04144, EC 6.3.4.13). Catalysed by phosphoribosylamine---glycine ligase: purD (B657_06530).
3) 5'-Phosphoribosylglycinamide <=> 5'-Phosphoribosyl-N-formylglycinamide. 10-Formyltetrahydrofolate + 5'-Phosphoribosylglycinamide <=> Tetrahydrofolate + 5'-Phosphoribosyl-N-formylglycinamide (R04325, EC 2.1.2.2). Catalysed by phosphoribosylglycinamide formyltransferase 1: purN (B657_06510). Alternatively: Formate + ATP + 5'-Phosphoribosylglycinamide <=> ADP + Orthophosphate + 5'-Phosphoribosyl-N-formylglycinamide (R06974, EC 6.3.1.21). Catalysed by phosphoribosylglycinamide formyltransferase 2: purT (B657_02230).
4) 5'-Phosphoribosyl-N-formylglycinamide <=> 2-(Formamido)-N1-(5'-phosphoribosyl)acetamidine. ATP + 5'-Phosphoribosyl-N-formylglycinamide + L-Glutamine + H2O <=> ADP + Orthophosphate + 2-(Formamido)-N1-(5'-phosphoribosyl)acetamidine + L-Glutamate (R04463, EC 6.3.5.3). Catalysed by phosphoribosylformylglycinamidine synthase subunit PurS: purS (B657_06460); phosphoribosylformylglycinamidine synthase subunit PurQ / glutaminase: purQ (B657_06470); phosphoribosylformylglycinamidine synthase subunit PurL: purL (B657_06480).
5) 2-(Formamido)-N1-(5'-phosphoribosyl)acetamidine <=> Aminoimidazole ribotide. ATP + 2-(Formamido)-N1-(5'-phosphoribosyl)acetamidine <=> ADP + Orthophosphate + Aminoimidazole ribotide (R04208, EC 6.3.3.1). Catalysed by phosphoribosylformylglycinamidine cyclo-ligase: purM (B657_06500).
6) Aminoimidazole ribotide <=> 5-Carboxyamino-1-(5-phospho-D-ribosyl)imidazole. ATP + Aminoimidazole ribotide + HCO3- <=> ADP + Orthophosphate + 5-Carboxyamino-1-(5-phospho-D-ribosyl)imidazole (R07404, EC 6.3.4.18). Catalysed by 5-(carboxyamino)imidazole ribonucleotide synthase: purK (B657_06430).
7) 5-Carboxyamino-1-(5-phospho-D-ribosyl)imidazole <=> 1-(5-Phospho-D-ribosyl)-5-amino-4-imidazolecarboxylate (R07405, EC 5.4.99.18). Catalysed by 5-(carboxyamino)imidazole ribonucleotide mutase: purE (B657_06420).
8) 1-(5-Phospho-D-ribosyl)-5-amino-4-imidazolecarboxylate <=> 1-(5'-Phosphoribosyl)-5-amino-4-(N-succinocarboxamide)-imidazole. ATP + 1-(5-Phospho-D-ribosyl)-5-amino-4-imidazolecarboxylate + L-Aspartate <=> ADP + Orthophosphate + 1-(5'-Phosphoribosyl)-5-amino-4-(N-succinocarboxamide)-imidazole (R04591, EC 6.3.2.6). Catalysed by phosphoribosylaminoimidazole-succinocarboxamide synthase: purC (B657_06450).
9) 1-(5'-Phosphoribosyl)-5-amino-4-(N-succinocarboxamide)-imidazole <=> 1-(5'-Phosphoribosyl)-5-amino-4-imidazolecarboxamide. 1-(5'-Phosphoribosyl)-5-amino-4-(N-succinocarboxamide)-imidazole <=> Fumarate + 1-(5'-Phosphoribosyl)-5-amino-4-imidazolecarboxamide (R04559, EC 4.3.2.2). Catalysed by adenylosuccinate lyase: purB (B657_06440).
10) 1-(5'-Phosphoribosyl)-5-amino-4-imidazolecarboxamide <=> 1-(5'-Phosphoribosyl)-5-formamido-4-imidazolecarboxamide. 10-Formyltetrahydrofolate + 1-(5'-Phosphoribosyl)-5-amino-4-imidazolecarboxamide <=> Tetrahydrofolate + 1-(5'-Phosphoribosyl)-5-formamido-4-imidazolecarboxamide (R04560, EC 2.1.2.3). Catalysed by phosphoribosylaminoimidazolecarboxamide formyltransferase / IMP cyclohydrolase: purH (B657_06520).
11) 1-(5'-Phosphoribosyl)-5-formamido-4-imidazolecarboxamide <=> IMP. IMP + H2O <=> 1-(5'-Phosphoribosyl)-5-formamido-4-imidazolecarboxamide (R01127, EC 3.5.4.10). Catalysed by phosphoribosylaminoimidazolecarboxamide formyltransferase / IMP cyclohydrolase: purH.

## Pentose phosphate pathway (Pentose phosphate cycle) (module M00004, complete in this genome)
1) beta-D-Glucose 6-phosphate <=> D-Glucono-1,5-lactone 6-phosphate. beta-D-Glucose 6-phosphate + NADP+ <=> D-Glucono-1,5-lactone 6-phosphate + NADPH + H+ (R02736, EC 1.1.1.363, 1.1.1.49). Catalysed by glucose-6-phosphate 1-dehydrogenase: zwf (B657_23850). Alternatively: beta-D-Glucose 6-phosphate + NAD+ <=> D-Glucono-1,5-lactone 6-phosphate + NADH + H+ (R10907, EC 1.1.1.363). Catalysed by glucose-6-phosphate 1-dehydrogenase: zwf.
2) D-Glucono-1,5-lactone 6-phosphate <=> 6-Phospho-D-gluconate. D-Glucono-1,5-lactone 6-phosphate + H2O <=> 6-Phospho-D-gluconate (R02035, EC 3.1.1.31). Catalysed by 6-phosphogluconolactonase: ykgB (B657_13010).
3) 6-Phospho-D-gluconate <=> D-Ribulose 5-phosphate. 6-Phospho-D-gluconate + NADP+ <=> D-Ribulose 5-phosphate + CO2 + NADPH + H+ (R01528, EC 1.1.1.44). Catalysed by 6-phosphogluconate dehydrogenase: gndA (B657_23860), gntZ (B657_40080). Alternatively: 6-Phospho-D-gluconate + NAD+ <=> D-Ribulose 5-phosphate + CO2 + NADH + H+ (R10221, EC 1.1.1.343). Catalysed by 6-phosphogluconate dehydrogenase: gndA, gntZ.
4) D-Ribulose 5-phosphate <=> D-Xylulose 5-phosphate (R01529, EC 5.1.3.1). Catalysed by ribulose-phosphate 3-epimerase: rpe (B657_15790).
5) From the product of step 3: D-Ribulose 5-phosphate <=> D-Ribose 5-phosphate. D-Ribose 5-phosphate <=> D-Ribulose 5-phosphate (R01056, EC 5.3.1.6). Catalysed by ribose 5-phosphate isomerase B: ywlF (B657_36920).
6) D-Ribose 5-phosphate + D-Xylulose 5-phosphate <=> Sedoheptulose 7-phosphate + D-Glyceraldehyde 3-phosphate. Sedoheptulose 7-phosphate + D-Glyceraldehyde 3-phosphate <=> D-Ribose 5-phosphate + D-Xylulose 5-phosphate (R01641, EC 2.2.1.1). Catalysed by transketolase: tkt (B657_17890).
7) Sedoheptulose 7-phosphate + D-Glyceraldehyde 3-phosphate <=> D-Erythrose 4-phosphate + D-Fructose 6-phosphate (R08575, EC 2.2.1.2). Catalysed by transaldolase: ywjH (B657_37110).
8) D-Erythrose 4-phosphate + D-Xylulose 5-phosphate <=> D-Fructose 6-phosphate + D-Glyceraldehyde 3-phosphate. D-Fructose 6-phosphate + D-Glyceraldehyde 3-phosphate <=> D-Erythrose 4-phosphate + D-Xylulose 5-phosphate (R01067, EC 2.2.1.1). Catalysed by transketolase: tkt.
9) D-Fructose 6-phosphate <=> alpha-D-Glucose 6-phosphate. alpha-D-Glucose 6-phosphate <=> D-Fructose 6-phosphate (R13199, EC 5.3.1.9). Catalysed by glucose-6-phosphate isomerase: pgi (B657_31350).
10) alpha-D-Glucose 6-phosphate <=> beta-D-Glucose 6-phosphate (R02739, EC 5.3.1.9). Catalysed by glucose-6-phosphate isomerase: pgi.

## Citrate cycle (TCA cycle, Krebs cycle) (module M00009, complete in this genome)
1) Acetyl-CoA + Oxaloacetate <=> Citrate. Citrate + CoA <=> Acetyl-CoA + H2O + Oxaloacetate (R00351, EC 2.3.3.1, 2.3.3.5). Catalysed by citrate synthase: citA (B657_09440), mmgD (B657_24140); 2-methylcitrate synthase: citZ (B657_29140).
2) Citrate <=> Isocitrate. Citrate <=> cis-Aconitate + H2O (R01325, EC 4.2.1.3). Catalysed by aconitate hydratase A / 2-methylisocitrate dehydratase: citB (B657_18000). Then: Isocitrate <=> cis-Aconitate + H2O (R01900, EC 4.2.1.3). Catalysed by aconitate hydratase A / 2-methylisocitrate dehydratase: citB. Alternatively: Citrate <=> Isocitrate (R01324, EC 4.2.1.3). Catalysed by aconitate hydratase A / 2-methylisocitrate dehydratase: citB.
3) Isocitrate <=> 2-Oxoglutarate. Isocitrate + NADP+ <=> Oxalosuccinate + NADPH + H+ (R01899, EC 1.1.1.42). Catalysed by isocitrate dehydrogenase: icd (B657_29130). Then: Oxalosuccinate <=> 2-Oxoglutarate + CO2 (R00268, EC 1.1.1.42). Catalysed by isocitrate dehydrogenase: icd. Alternatively: Isocitrate + NADP+ <=> 2-Oxoglutarate + CO2 + NADPH + H+ (R00267, EC 1.1.1.42). Catalysed by isocitrate dehydrogenase: icd.
4) 2-Oxoglutarate + Enzyme N6-(lipoyl)lysine => [Dihydrolipoyllysine-residue succinyltransferase] S-succinyldihydrolipoyllysine. 2-Oxoglutarate + Thiamin diphosphate <=> 3-Carboxy-1-hydroxypropyl-ThPP + CO2 (R00621, EC 1.2.4.2). Catalysed by 2-oxoglutarate dehydrogenase E1 component: odhA (B657_19370). Then: 3-Carboxy-1-hydroxypropyl-ThPP + Enzyme N6-(lipoyl)lysine <=> [Dihydrolipoyllysine-residue succinyltransferase] S-succinyldihydrolipoyllysine + Thiamin diphosphate (R03316, EC 1.2.4.2). Catalysed by 2-oxoglutarate dehydrogenase E1 component: odhA. Alternatively: 2-Oxoglutarate + Enzyme N6-(lipoyl)lysine <=> [Dihydrolipoyllysine-residue succinyltransferase] S-succinyldihydrolipoyllysine + CO2 (R01700, EC 1.2.4.2). Catalysed by 2-oxoglutarate dehydrogenase E1 component: odhA.
5) [Dihydrolipoyllysine-residue succinyltransferase] S-succinyldihydrolipoyllysine => Succinyl-CoA + Enzyme N6-(dihydrolipoyl)lysine. Succinyl-CoA + Enzyme N6-(dihydrolipoyl)lysine <=> CoA + [Dihydrolipoyllysine-residue succinyltransferase] S-succinyldihydrolipoyllysine (R02570, EC 2.3.1.61). Catalysed by 2-oxoglutarate dehydrogenase E2 component (dihydrolipoamide succinyltransferase): odhB (B657_19360).
6) Enzyme N6-(dihydrolipoyl)lysine <=> Enzyme N6-(lipoyl)lysine. Enzyme N6-(dihydrolipoyl)lysine + NAD+ <=> Enzyme N6-(lipoyl)lysine + NADH + H+ (R07618, EC 1.8.1.4). Catalysed by dihydrolipoyl dehydrogenase: acoL (B657_08090), pdhD (B657_14610), lpdV (B657_24060).
7) Succinyl-CoA <=> Succinate. ATP + Succinate + CoA <=> ADP + Orthophosphate + Succinyl-CoA (R00405, EC 6.2.1.5). Catalysed by succinyl-CoA synthetase alpha subunit: sucD (B657_16100); succinyl-CoA synthetase beta subunit: sucC (B657_16090).
8) Succinate <=> Fumarate. Quinone + Succinate <=> Hydroquinone + Fumarate (R02164, EC 1.3.5.1). Catalysed by succinate dehydrogenase flavoprotein subunit: sdhA (B657_28440); succinate dehydrogenase iron-sulfur subunit: sdhB (B657_28430); succinate dehydrogenase cytochrome b subunit: sdhC (B657_28450).
9) Fumarate <=> (S)-Malate. (S)-Malate <=> Fumarate + H2O (R01082, EC 4.2.1.2). Catalysed by fumarate hydratase, class II: fumC (B657_33040).
10) (S)-Malate <=> Oxaloacetate. (S)-Malate + NAD+ <=> Oxaloacetate + NADH + H+ (R00342, EC 1.1.1.37). Catalysed by malate dehydrogenase: mdh (B657_29120).

## Valine/isoleucine biosynthesis, pyruvate => valine / 2-oxobutanoate => isoleucine (module M00019, complete in this genome)
1) Pyruvate <=> (S)-2-Acetolactate. (S)-2-Acetolactate + CO2 <=> 2 Pyruvate (R00226, EC 2.2.1.6). Catalysed by acetolactate synthase I/II/III large subunit: ilvB (B657_28310), alsS (B657_36010); acetolactate synthase I/III small subunit: ilvH (B657_28300).
2) (S)-2-Acetolactate <=> 3-Hydroxy-3-methyl-2-oxobutanoic acid (R05071, EC 1.1.1.86). Catalysed by ketol-acid reductoisomerase: ilvC (B657_28290).
3) 3-Hydroxy-3-methyl-2-oxobutanoic acid => (R)-2,3-Dihydroxy-3-methylbutanoate. (R)-2,3-Dihydroxy-3-methylbutanoate + NADP+ <=> 3-Hydroxy-3-methyl-2-oxobutanoic acid + NADPH + H+ (R04440, EC 1.1.1.86). Catalysed by ketol-acid reductoisomerase: ilvC.
* Alternative to steps 2-3: (S)-2-Acetolactate => (R)-2,3-Dihydroxy-3-methylbutanoate. (R)-2,3-Dihydroxy-3-methylbutanoate + NADP+ <=> (S)-2-Acetolactate + NADPH + H+ (R04439, EC 1.1.1.86). Catalysed by ketol-acid reductoisomerase: ilvC.
4) (R)-2,3-Dihydroxy-3-methylbutanoate <=> 3-Methyl-2-oxobutanoic acid. (R)-2,3-Dihydroxy-3-methylbutanoate <=> 3-Methyl-2-oxobutanoic acid + H2O (R04441, EC 4.2.1.9). Catalysed by dihydroxy-acid dehydratase: ilvD (B657_21870).
5) 3-Methyl-2-oxobutanoic acid <=> L-Valine. L-Valine + 2-Oxoglutarate <=> 3-Methyl-2-oxobutanoic acid + L-Glutamate (R01214, EC 2.6.1.42). Catalysed by branched-chain amino acid aminotransferase: ilvE (B657_02390), ilvK (B657_38550).
6) New starting compound: 2-Oxobutanoate <=> (S)-2-Aceto-2-hydroxybutanoate. Pyruvate + 2-Oxobutanoate <=> (S)-2-Aceto-2-hydroxybutanoate + CO2 (R08648, EC 2.2.1.6). Catalysed by acetolactate synthase I/II/III large subunit: ilvB, alsS; acetolactate synthase I/III small subunit: ilvH.
7) (S)-2-Aceto-2-hydroxybutanoate <=> (R)-3-Hydroxy-3-methyl-2-oxopentanoate (R05069, EC 1.1.1.86). Catalysed by ketol-acid reductoisomerase: ilvC.
8) (R)-3-Hydroxy-3-methyl-2-oxopentanoate => (R)-2,3-Dihydroxy-3-methylpentanoate. (R)-2,3-Dihydroxy-3-methylpentanoate + NADP+ <=> (R)-3-Hydroxy-3-methyl-2-oxopentanoate + NADPH + H+ (R05068, EC 1.1.1.86). Catalysed by ketol-acid reductoisomerase: ilvC.
9) (R)-2,3-Dihydroxy-3-methylpentanoate <=> (S)-3-Methyl-2-oxopentanoic acid. (R)-2,3-Dihydroxy-3-methylpentanoate <=> (S)-3-Methyl-2-oxopentanoic acid + H2O (R05070, EC 4.2.1.9). Catalysed by dihydroxy-acid dehydratase: ilvD.
10) (S)-3-Methyl-2-oxopentanoic acid <=> L-Isoleucine. L-Isoleucine + 2-Oxoglutarate <=> (S)-3-Methyl-2-oxopentanoic acid + L-Glutamate (R02199, EC 2.6.1.42). Catalysed by branched-chain amino acid aminotransferase: ilvE, ilvK.

## Methionine salvage pathway (module M00034, complete in this genome)
1) L-Methionine <=> S-Adenosyl-L-methionine. Orthophosphate + Diphosphate + S-Adenosyl-L-methionine <=> ATP + L-Methionine + H2O (R00177, EC 2.5.1.6). Catalysed by S-adenosylmethionine synthetase: metK (B657_30550).
2) S-Adenosyl-L-methionine <=> S-Adenosylmethioninamine. S-Adenosyl-L-methionine + H+ <=> S-Adenosylmethioninamine + CO2 (R00178, EC 4.1.1.50). Catalysed by S-adenosylmethionine decarboxylase: speD (B657_29010).
3) S-Adenosylmethioninamine <=> 5'-Methylthioadenosine. S-Adenosylmethioninamine + Putrescine <=> 5'-Methylthioadenosine + Spermidine (R01920, EC 2.5.1.16). Catalysed by spermidine synthase: speE (B657_37500).
4) 5'-Methylthioadenosine <=> 5-Methylthio-D-ribose. 5'-Methylthioadenosine + H2O <=> Adenine + 5-Methylthio-D-ribose (R01401, EC 3.2.2.9). Catalysed by adenosylhomocysteine nucleosidase: mtnN (B657_27270).
5) 5-Methylthio-D-ribose <=> S-Methyl-5-thio-D-ribose 1-phosphate. ATP + 5-Methylthio-D-ribose <=> ADP + S-Methyl-5-thio-D-ribose 1-phosphate (R04143, EC 2.7.1.100). Catalysed by 5-methylthioribose kinase: mtnK (B657_13560).
* Alternative to steps 4-5: 5'-Methylthioadenosine <=> S-Methyl-5-thio-D-ribose 1-phosphate. 5'-Methylthioadenosine + Orthophosphate <=> Adenine + S-Methyl-5-thio-D-ribose 1-phosphate (R01402, EC 2.4.2.28). Catalysed by purine-nucleoside/S-methyl-5'-thioadenosine phosphorylase / adenosine deaminase: B657_15370.
6) S-Methyl-5-thio-D-ribose 1-phosphate <=> S-Methyl-5-thio-D-ribulose 1-phosphate (R04420, EC 5.3.1.23). Catalysed by methylthioribose-1-phosphate isomerase: mtnA (B657_13550).
7) S-Methyl-5-thio-D-ribulose 1-phosphate <=> 2,3-Diketo-5-methylthiopentyl-1-phosphate. S-Methyl-5-thio-D-ribulose 1-phosphate <=> 2,3-Diketo-5-methylthiopentyl-1-phosphate + H2O (R07392, EC 4.2.1.109). Catalysed by methylthioribulose-1-phosphate dehydratase: mtnB (B657_13610).
8) 2,3-Diketo-5-methylthiopentyl-1-phosphate <=> 2-Hydroxy-3-keto-5-methylthiopentenyl-1-phosphate (R07393, EC 5.3.2.5). Catalysed by 2,3-diketo-5-methylthiopentyl-1-phosphate enolase: mtnW (B657_13590).
9) 2-Hydroxy-3-keto-5-methylthiopentenyl-1-phosphate <=> 1,2-Dihydroxy-5-(methylthio)pent-1-en-3-one. 2-Hydroxy-3-keto-5-methylthiopentenyl-1-phosphate + H2O <=> 1,2-Dihydroxy-5-(methylthio)pent-1-en-3-one + Orthophosphate (R07394, EC 3.1.3.87). Catalysed by 2-hydroxy-3-keto-5-methylthiopentenyl-1-phosphate phosphatase: mtnX (B657_13600).
10) 1,2-Dihydroxy-5-(methylthio)pent-1-en-3-one <=> 4-Methylthio-2-oxobutanoic acid. 1,2-Dihydroxy-5-(methylthio)pent-1-en-3-one + Oxygen <=> 4-Methylthio-2-oxobutanoic acid + Formate (R07364, EC 1.13.11.54). Catalysed by 1,2-dihydroxy-3-keto-5-methylthiopentene dioxygenase: mtnD (B657_13620).
11) 4-Methylthio-2-oxobutanoic acid => L-Methionine. L-Glutamine + 4-Methylthio-2-oxobutanoic acid <=> 2-Oxoglutaramate + L-Methionine (R12507, EC 2.6.1.117). Catalysed by L-glutamine---4-(methylsulfanyl)-2-oxobutanoate aminotransferase: mtnE (B657_13580).

## Glycolysis (Embden-Meyerhof pathway), glucose => pyruvate (module M00001, complete in this genome)
1) alpha-D-Glucose <=> alpha-D-Glucose 6-phosphate. ATP + alpha-D-Glucose <=> ADP + alpha-D-Glucose 6-phosphate (R01786, EC 2.7.1.2). Catalysed by glucokinase: glcK (B657_24850).
2) alpha-D-Glucose 6-phosphate <=> D-Fructose 6-phosphate. Reaction R13199 (pgi), as in step 9 of module M00004.
3) D-Fructose 6-phosphate <=> D-Fructose 1,6-bisphosphate. ATP + D-Fructose 6-phosphate <=> ADP + D-Fructose 1,6-bisphosphate (R00756, EC 2.7.1.11). Catalysed by 6-phosphofructokinase 1: pfkA (B657_29190).
4) D-Fructose 1,6-bisphosphate <=> Glycerone phosphate + D-Glyceraldehyde 3-phosphate (R01068, EC 4.1.2.13). Catalysed by fructose-bisphosphate aldolase, class II: fbaA (B657_37120).
5) Glycerone phosphate <=> D-Glyceraldehyde 3-phosphate. D-Glyceraldehyde 3-phosphate <=> Glycerone phosphate (R01015, EC 5.3.1.1). Catalysed by triosephosphate isomerase (TIM): tpiA (B657_33920).
6) D-Glyceraldehyde 3-phosphate <=> 3-Phospho-D-glyceroyl phosphate. D-Glyceraldehyde 3-phosphate + Orthophosphate + NAD+ <=> 3-Phospho-D-glyceroyl phosphate + NADH + H+ (R01061, EC 1.2.1.12, 1.2.1.59). Catalysed by glyceraldehyde 3-phosphate dehydrogenase (phosphorylating): gapA (B657_33940); glyceraldehyde-3-phosphate dehydrogenase (NAD(P)+) (phosphorylating): gapB (B657_29020). Alternatively: D-Glyceraldehyde 3-phosphate + Orthophosphate + NADP+ <=> 3-Phospho-D-glyceroyl phosphate + NADPH + H+ (R01063, EC 1.2.1.59). Catalysed by glyceraldehyde-3-phosphate dehydrogenase (NAD(P)+) (phosphorylating): gapB.
7) 3-Phospho-D-glyceroyl phosphate <=> 3-Phospho-D-glycerate. ATP + 3-Phospho-D-glycerate <=> ADP + 3-Phospho-D-glyceroyl phosphate (R01512, EC 2.7.2.3). Catalysed by phosphoglycerate kinase: pgk (B657_33930).
8) 3-Phospho-D-glycerate <=> 2-Phospho-D-glycerate. 2-Phospho-D-glycerate <=> 3-Phospho-D-glycerate (R01518, EC 5.4.2.12). Catalysed by 2,3-bisphosphoglycerate-independent phosphoglycerate mutase: pgm (B657_33910).
9) 2-Phospho-D-glycerate <=> Phosphoenolpyruvate. 2-Phospho-D-glycerate <=> Phosphoenolpyruvate + H2O (R00658, EC 4.2.1.11). Catalysed by enolase 1/2/3: eno (B657_33900).
10) Phosphoenolpyruvate <=> Pyruvate. ATP + Pyruvate <=> ADP + Phosphoenolpyruvate (R00200, EC 2.7.1.40). Catalysed by pyruvate kinase: pyk (B657_29180).

## Histidine biosynthesis, PRPP => histidine (module M00026, complete in this genome)
1) 5-Phospho-alpha-D-ribose 1-diphosphate <=> 1-(5-Phospho-D-ribosyl)-ATP. 1-(5-Phospho-D-ribosyl)-ATP + Diphosphate <=> ATP + 5-Phospho-alpha-D-ribose 1-diphosphate (R01071, EC 2.4.2.17). Catalysed by ATP phosphoribosyltransferase: hisG (B657_34920); ATP phosphoribosyltransferase regulatory subunit: hisZ (B657_34930).
2) 1-(5-Phospho-D-ribosyl)-ATP <=> Phosphoribosyl-AMP. 1-(5-Phospho-D-ribosyl)-ATP + H2O <=> Phosphoribosyl-AMP + Diphosphate (R04035, EC 3.6.1.31). Catalysed by phosphoribosyl-AMP cyclohydrolase / phosphoribosyl-ATP pyrophosphohydrolase: hisI (B657_34860).
3) Phosphoribosyl-AMP <=> 5-(5-Phospho-D-ribosylaminoformimino)-1-(5-phosphoribosyl)-imidazole-4-carboxamide. Phosphoribosyl-AMP + H2O <=> 5-(5-Phospho-D-ribosylaminoformimino)-1-(5-phosphoribosyl)-imidazole-4-carboxamide (R04037, EC 3.5.4.19). Catalysed by phosphoribosyl-AMP cyclohydrolase / phosphoribosyl-ATP pyrophosphohydrolase: hisI.
4) 5-(5-Phospho-D-ribosylaminoformimino)-1-(5-phosphoribosyl)-imidazole-4-carboxamide <=> N-(5'-Phospho-D-1'-ribulosylformimino)-5-amino-1-(5''-phospho-D-ribosyl)-4-imidazolecarboxamide (R04640, EC 5.3.1.16). Catalysed by phosphoribosylformimino-5-aminoimidazole carboxamide ribotide isomerase: hisA (B657_34880).
5) N-(5'-Phospho-D-1'-ribulosylformimino)-5-amino-1-(5''-phospho-D-ribosyl)-4-imidazolecarboxamide <=> D-erythro-1-(Imidazol-4-yl)glycerol 3-phosphate. N-(5'-Phospho-D-1'-ribulosylformimino)-5-amino-1-(5''-phospho-D-ribosyl)-4-imidazolecarboxamide + L-Glutamine <=> D-erythro-1-(Imidazol-4-yl)glycerol 3-phosphate + 1-(5'-Phosphoribosyl)-5-amino-4-imidazolecarboxamide + L-Glutamate (R04558, EC 4.3.2.10). Catalysed by imidazole glycerol-phosphate synthase subunit HisF: hisF (B657_34870); imidazole glycerol-phosphate synthase subunit HisH: hisH (B657_34890).
6) D-erythro-1-(Imidazol-4-yl)glycerol 3-phosphate <=> 3-(Imidazol-4-yl)-2-oxopropyl phosphate. D-erythro-1-(Imidazol-4-yl)glycerol 3-phosphate <=> 3-(Imidazol-4-yl)-2-oxopropyl phosphate + H2O (R03457, EC 4.2.1.19). Catalysed by imidazoleglycerol-phosphate dehydratase: hisB (B657_34900).
